One subsystem of B_adolescentis (behzadk/ParaGEM), a genome-scale metabolic model of an organism or community that the file does not name: 4 reactions and 3 genes.
The model file names no subsystems; reactions are grouped by the subsystem or pathway that their identifiers have in BiGG, VMH, KEGG or MetaCyc, so a group may be only a fragment of its pathway.

- L-Glutamate + H+ => 4-Aminobutanoate + CO2 in the cytosol. Glutamate Decarboxylase (EC 4.1.1.15), no gene assigned.
- L-Glutamate + H2O + Nicotinamide adenine dinucleotide phosphate <=> 2-Oxoglutarate + H+ + Nicotinamide adenine dinucleotide phosphate - reduced + Ammonium in the cytosol. Glutamate dehydrogenase (NADP) (EC 1.4.1.4), encoded by BAF38789_1.
- 2-Oxoglutarate + L-Glutamine + H+ + Nicotinamide adenine dinucleotide phosphate - reduced => 2 L-Glutamate + Nicotinamide adenine dinucleotide phosphate in the cytosol. Glutamate synthase (NADPH) (EC 1.4.1.13), encoded by BAF39529_1 and BAF39530_1.
- ATP + L-Glutamate + Ammonium => ADP + L-Glutamine + H+ + Phosphate in the cytosol. Glutamine synthetase (EC 6.3.1.2), no gene assigned.

Genes: BAF38789_1, BAF39529_1, BAF39530_1

Subsystem: Glutamate metabolism